# Cardiolipin Biosynthesis CL(i-13:0/a-17:0/18:2(9Z,11Z)/i-15:0) (SMP0055917, PW056834)

Organism: Homo sapiens
Category: Metabolite Pathway / Disease

## Description
Cardiolipin (CL) is an important component of the inner mitochondrial membrane where it constitutes about 20% of the total lipid composition. It is essential for the optimal function of numerous enzymes that are involved in mitochondrial energy metabolism. (Wikipedia) Cardiolipin biosynthesis occurs mainly in the mitochondria, but there also exists an alternative synthesis route for CDP-diacylglycerol that takes place in the endoplasmic reticulum. This second route may supplement this pathway. All membrane-localized enzymes are coloured dark green in the image. First, dihydroxyacetone phosphate (or glycerone phosphate) from glycolysis is used by the cytosolic enzyme glycerol-3-phosphate dehydrogenase [NAD(+)] to synthesize sn-glycerol 3-phosphate. Second, the mitochondrial outer membrane enzyme glycerol-3-phosphate acyltransferase esterifies an acyl-group to the sn-1 position of sn-glycerol 3-phosphate to form 1-acyl-sn-glycerol 3-phosphate (lysophosphatidic acid or LPA). Third, the enzyme 1-acyl-sn-glycerol-3-phosphate acyltransferase converts LPA into phosphatidic acid (PA or 1,2-diacyl-sn-glycerol 3-phosphate) by esterifying an acyl-group to the sn-2 position of the glycerol backbone. PA is then transferred to the inner mitochondrial membrane to continue cardiolipin synthesis. Fourth, magnesium-dependent phosphatidate cytidylyltransferase catalyzes the conversion of PA into CDP-diacylglycerol. Fifth, CDP-diacylglycerol--glycerol-3-phosphate 3-phosphatidyltransferase synthesizes phosphatidylglycerophosphate (PGP). Sixth, phosphatidylglycerophosphatase and protein-tyrosine phosphatase dephosphorylates PGP to form phosphatidylglycerol (PG). Last, cardiolipin synthase catalyzes the synthesis of cardiolipin by transferring a phosphatidyl group from a second CDP-diacylglycerol to PG. It requires a divalent metal cation cofactor. Newly synthesized cardiolipins undergo remodeling, a process carried out by the enzyme tafazzin. A mutated tafazzin gene disrupts this post-synthetic remodeling and causes Barth syndrome (BTHS), an X-linked human disease (PMID: 16973164). BTHS patients seem to lack acyl specificity and consequently, many potential cardiolipin species can exist (PMID: 16226238).

## Steps
1. NADH + Dihydroxyacetone phosphate + Hydrogen Ion => NAD + Glycerol 3-phosphate; enzyme: Glycerol-3-phosphate dehydrogenase [NAD(+)], cytoplasmic (GPD1)
2. Isotridecanoyl-CoA + Glycerol 3-phosphate => Coenzyme A + LPA(i-13:0/0:0); enzyme: Glycerol-3-phosphate acyltransferase 1, mitochondrial (GPAM)
3. Anteisoheptadecanoyl-CoA + LPA(i-13:0/0:0) => Coenzyme A + PA(i-13:0/a-17:0); enzyme: 1-acyl-sn-glycerol-3-phosphate acyltransferase epsilon (AGPAT5)
4. Cytidine triphosphate + PA(i-13:0/a-17:0) => CDP-DG(i-13:0/a-17:0) + Pyrophosphate; enzyme: Phosphatidate cytidylyltransferase 2 (CDS2); EC 2.7.7.41
5. CDP-DG(i-13:0/a-17:0) + Glycerol 3-phosphate => Cytidine monophosphate + PGP(i-13:0/a-17:0); enzyme: CDP-diacylglycerol--glycerol-3-phosphate 3-phosphatidyltransferase, mitochondrial (PGS1); EC 2.7.8.5
6. Water + PGP(i-13:0/a-17:0) => PG(i-13:0/a-17:0) + Phosphate; enzyme: Phosphatidylglycerophosphatase and protein-tyrosine phosphatase 1 (PTPMT1)
7. CDP-DG(18:2(9Z,11Z)/i-15:0) + PG(i-13:0/a-17:0) => Cytidine monophosphate + CL(i-13:0/a-17:0/18:2(9Z,11Z)/i-15:0); enzyme: Cardiolipin synthase (CRLS1)

## Linked pathways
Glycolysis via Dihydroxyacetone phosphate

## Proteins
Phosphatidate cytidylyltransferase 2 (CDS2, O95674); Cardiolipin synthase (CRLS1, Q9UJA2); CDP-diacylglycerol--glycerol-3-phosphate 3-phosphatidyltransferase, mitochondrial (PGS1, Q32NB8); Glycerol-3-phosphate acyltransferase 1, mitochondrial (GPAM, Q9HCL2); Glycerol-3-phosphate dehydrogenase [NAD(+)], cytoplasmic (GPD1, P21695); Phosphatidylglycerophosphatase and protein-tyrosine phosphatase 1 (PTPMT1, Q8WUK0); 1-acyl-sn-glycerol-3-phosphate acyltransferase epsilon (AGPAT5, Q9NUQ2)

## Metabolites
Anteisoheptadecanoyl-CoA; CDP-DG(18:2(9Z,11Z)/i-15:0); CDP-DG(i-13:0/a-17:0); CL(i-13:0/a-17:0/18:2(9Z,11Z)/i-15:0); Coenzyme A; Cytidine monophosphate; Cytidine triphosphate; Dihydroxyacetone phosphate; Glycerol 3-phosphate; Hydrogen Ion; Isotridecanoyl-CoA; LPA(i-13:0/0:0); NAD; NADH; PA(i-13:0/a-17:0); PG(i-13:0/a-17:0); PGP(i-13:0/a-17:0); Phosphate; Pyrophosphate; Water

## References
PMID 16678169, PMID 21173190, PMID 22409430, PMID 18238778, PMID 16460752, PMID 24549054, PMID 7772607, PMID 14702039, PMID 17974005